FNEB6-bin-10 (celawson87/reverseEcology): Fatty Acid Degradation
Organism: an organism or community that the file does not name
13 reactions and 47 genes.
The model file names no subsystems; reactions are grouped by the subsystem or pathway that their identifiers have in BiGG, VMH, KEGG or MetaCyc, so a group may be only a fragment of its pathway.

1. Octanoyl-CoA:oxygen 2-oxidoreductase (rxn02679_c), EC 1.3.3.6, 1.3.99.-, 1.3.99.13
   FAD + H+ + Octanoyl-CoA <-> FADH2 + (2E)-Octenoyl-CoA  (cytosol)
   Genes: FNEB6-bin-10_CDS_7618

2. (S)-3-Hydroxybutanoyl-CoA:NAD+ oxidoreductase (rxn01451_c), EC 1.1.1.211, 1.1.1.35
   NAD + (S)-3-Hydroxybutyryl-CoA <-> NADH + H+ + Acetoacetyl-CoA  (cytosol)
   Genes: ((FNEB6-bin-10_CDS_8067 or FNEB6-bin-10_CDS_11577 or FNEB6-bin-10_CDS_13294 or FNEB6-bin-10_CDS_13320 or FNEB6-bin-10_CDS_12542 or FNEB6-bin-10_CDS_7872) and FNEB6-bin-10_CDS_12542) or (FNEB6-bin-10_CDS_13320 or FNEB6-bin-10_CDS_12542 or FNEB6-bin-10_CDS_7872 or FNEB6-bin-10_CDS_11577 or FNEB6-bin-10_CDS_8067 or FNEB6-bin-10_CDS_13294)

3. Acetyl-CoA:acetyl-CoA C-acetyltransferase (rxn00178_c), EC 2.3.1.9
   2 Acetyl-CoA <-> CoA + Acetoacetyl-CoA  (cytosol)
   Genes: (FNEB6-bin-10_CDS_11503 or FNEB6-bin-10_CDS_7871 or FNEB6-bin-10_CDS_12541 or FNEB6-bin-10_CDS_10118 or FNEB6-bin-10_CDS_9366 or FNEB6-bin-10_CDS_13461 or FNEB6-bin-10_CDS_12755) or (FNEB6-bin-10_CDS_8461 or FNEB6-bin-10_CDS_10915 or FNEB6-bin-10_CDS_9709 or FNEB6-bin-10_CDS_7871 or FNEB6-bin-10_CDS_12541 or FNEB6-bin-10_CDS_13461 or FNEB6-bin-10_CDS_11503 or FNEB6-bin-10_CDS_9366 or FNEB6-bin-10_CDS_10118)

4. Lauroyl-CoA:(acceptor) 2,3-oxidoreductase (rxn02720_c), EC 1.3.3.6, 1.3.99.-, 1.3.99.13
   FAD + H+ + Lauroyl-CoA <-> FADH2 + (2E)-Dodecenoyl-CoA  (cytosol)
   Genes: FNEB6-bin-10_CDS_7618

5. Decanoyl-CoA:(acceptor) 2,3-oxidoreductase (rxn03253_c), EC 1.3.3.6, 1.3.99.-, 1.3.99.13
   FAD + H+ + Decanoyl-CoA <-> FADH2 + (2E)-Decenoyl-CoA  (cytosol)
   Genes: FNEB6-bin-10_CDS_7618

6. Glutaryl-CoA:(acceptor) 2,3-oxidoreductase (decarboxylating) (rxn01802_c), EC 1.3.99.7
   FAD + H+ + Glutaryl-CoA <-> CO2 + Crotonyl-CoA + FADH2  (cytosol)
   Genes: FNEB6-bin-10_CDS_10130

7. Butanoyl-CoA:oxygen 2-oxidoreductase (rxn00872_c), EC 1.3.3.6, 1.3.8.1, 1.3.99.-
   Crotonyl-CoA + FADH2 -> FAD + H+ + Butyryl-CoA  (cytosol)
   Genes: (FNEB6-bin-10_CDS_14093 or FNEB6-bin-10_CDS_10481) or FNEB6-bin-10_CDS_7618

8. (S)-3-Hydroxybutanoyl-CoA hydro-lyase (rxn02167_c), EC 4.2.1.-, 4.2.1.17, 4.2.1.55
   (S)-3-Hydroxybutyryl-CoA <-> H2O + Crotonyl-CoA  (cytosol)
   Genes: FNEB6-bin-10_CDS_13642 or FNEB6-bin-10_CDS_12496 or FNEB6-bin-10_CDS_10845 or FNEB6-bin-10_CDS_10847 or FNEB6-bin-10_CDS_11706 or FNEB6-bin-10_CDS_7852 or FNEB6-bin-10_CDS_7872 or FNEB6-bin-10_CDS_13561 or FNEB6-bin-10_CDS_8247 or FNEB6-bin-10_CDS_8167 or FNEB6-bin-10_CDS_11493 or FNEB6-bin-10_CDS_13565 or FNEB6-bin-10_CDS_13292 or FNEB6-bin-10_CDS_9349 or FNEB6-bin-10_CDS_13532 or FNEB6-bin-10_CDS_11595 or FNEB6-bin-10_CDS_7733 or FNEB6-bin-10_CDS_7839 or FNEB6-bin-10_CDS_9555 or FNEB6-bin-10_CDS_13453 or FNEB6-bin-10_CDS_14004 or FNEB6-bin-10_CDS_11703 or FNEB6-bin-10_CDS_13320 or FNEB6-bin-10_CDS_11506

9. primary_alcohol:NAD+ oxidoreductase (rxn05871_c), EC 1.1.1.1, 1.1.1.71
   NAD + 1-Alcohol <-> NADH + H+ + RCHO  (cytosol)
   Genes: FNEB6-bin-10_CDS_11496 or FNEB6-bin-10_CDS_12899 or FNEB6-bin-10_CDS_13084 or FNEB6-bin-10_CDS_10654 or FNEB6-bin-10_CDS_10044

10. Tetradecanoyl-CoA:(acceptor) 2,3-oxidoreductase (rxn02803_c), EC 1.3.3.6, 1.3.99.-, 1.3.99.13
   FAD + H+ + Myristoyl-CoA <-> FADH2 + (2E)-Tetradecenoyl-CoA  (cytosol)
   Genes: FNEB6-bin-10_CDS_7618

11. (S)-3-Hydroxybutanoyl-CoA 3-epimerase (rxn02345_c), EC 5.1.2.3
   (S)-3-Hydroxybutyryl-CoA <-> (R)-3-Hydroxybutanoyl-CoA  (cytosol)
   Genes: (FNEB6-bin-10_CDS_13320 or FNEB6-bin-10_CDS_7872 or FNEB6-bin-10_CDS_12542) or (FNEB6-bin-10_CDS_13320 or FNEB6-bin-10_CDS_12542 or FNEB6-bin-10_CDS_7872)

12. Palmitoyl-CoA:oxygen 2-oxidoreductase (rxn00946_c), EC 1.3.3.6, 1.3.8.9, 1.3.99.-
   FAD + H+ + Palmitoyl-CoA <-> FADH2 + (2E)-Hexadecenoyl-CoA  (cytosol)
   Genes: FNEB6-bin-10_CDS_7618

13. Hexanoyl-CoA:(acceptor) 2,3-oxidoreductase (rxn03251_c), EC 1.3.3.6, 1.3.8.1, 1.3.99.-
   FAD + H+ + Hexanoyl-CoA <-> FADH2 + (2E)-Hexenoyl-CoA  (cytosol)
   Genes: FNEB6-bin-10_CDS_7618